Metabolic pathways - Bos taurus (cow) (part 13 of 15)
KEGG pathway bta01100
Organism: Bos taurus (cow) (Eukaryotes > Animals > Mammals > Artiodactyla)
The steps and any description are KEGG's general ones. This genome's genes are matched to them by orthology.

Further reactions
* ADP-ribose <=> D-Ribose 5-phosphate. ADP-ribose + H2O <=> AMP + D-Ribose 5-phosphate (R01054, EC 3.6.1.13, 3.6.1.53). Catalysed by manganese-dependent ADP-ribose/CDP-alcohol diphosphatase: ADPRM (534038); ADP-ribose diphosphatase / 8-oxo-dGDP phosphatase / ADP-D-ribose pyrophosphorylase: NUDT5 (614149); ADP-ribose diphosphatase: NUDT9 (517589).
* Histamine <=> L-Histidine. L-Histidine <=> Histamine + CO2 (R01167, EC 4.1.1.22). Catalysed by histidine decarboxylase: HDC (515950).
* P1,P4-Bis(5'-guanosyl) tetraphosphate <=> GTP. P1,P4-Bis(5'-guanosyl) tetraphosphate + H2O <=> GTP + GMP (R01232, EC 3.6.1.17). Catalysed by bis(5'-nucleosidyl)-tetraphosphatase: NUDT2.
* 2-Oxosuccinamate <=> Oxaloacetate. 2-Oxosuccinamate + H2O <=> Oxaloacetate + Ammonia (R00348, EC 3.5.1.3). Catalysed by omega-amidase: NIT2.
* Acyl-[acyl-carrier protein] <=> trans-2,3-Dehydroacyl-[acyl-carrier protein]. Acyl-[acyl-carrier protein] + NADP+ <=> trans-2,3-Dehydroacyl-[acyl-carrier protein] + NADPH + H+ (R01404, EC 1.3.1.-). Catalysed by fatty acid synthase, animal type: FASN; mitochondrial enoyl-[acyl-carrier protein] reductase / trans-2-enoyl-CoA reductase: MECR.
* D-Xylose <=> D-Xylonolactone. D-Xylose + NADP+ <=> D-Xylonolactone + NADPH + H+ (R01430, EC 1.1.1.179). Catalysed by dihydrodiol dehydrogenase / D-xylose 1-dehydrogenase (NADP): DHDH (617564).
* D-Xylose <=> Xylitol. Xylitol + NADP+ <=> D-Xylose + NADPH + H+ (R01431, EC 1.1.1.21). Catalysed by aldehyde reductase: AKR1B1, AKR1B10, 616199.
* Cob(I)alamin <=> Cobamide coenzyme. ATP + Cob(I)alamin <=> Triphosphate + Cobamide coenzyme (R01492, EC 2.5.1.17). Catalysed by cob(I)alamin adenosyltransferase: MMAB.
* Deoxycytidine <=> dCMP. dCMP + H2O <=> Deoxycytidine + Orthophosphate (R01664, EC 3.1.3.5, 3.1.3.89). Catalysed by 5'-nucleotidase: NT5C2, NT5C1A, NT5DC4, NT5C1B, NT5C, NT5M; 5'-deoxynucleotidase: HDDC2; 5'-nucleotidase: NT5E.
* Deoxycytidine <=> dCMP. ATP + Deoxycytidine <=> ADP + dCMP (R01666, EC 2.7.1.74). Catalysed by deoxycitidine/deoxyadenosine/deoxyguanosine kinase: DCK.
* Butanoic acid <=> Butanoyl-CoA. ATP + Butanoic acid + CoA <=> AMP + Diphosphate + Butanoyl-CoA (R01176, EC 6.2.1.2). Catalysed by medium-chain acyl-CoA synthetase: ACSM5 (100298888), ACSM4 (100299006), ACSM2B (512227), ACSM3 (533798); medium-chain acyl-CoA ligase / lipoate-activating enzyme: ACSM1 (282576).
* Pyridoxal <=> 4-Pyridoxate. Pyridoxal + Oxygen + H2O <=> 4-Pyridoxate + Hydrogen peroxide (R01709, EC 1.2.3.1). Catalysed by aldehyde oxidase: AOX1, AOX4, AOX2.
* Pyridoxal <=> Pyridoxamine. Pyridoxamine + H2O + Oxygen <=> Pyridoxal + Ammonia + Hydrogen peroxide (R01710, EC 1.4.3.5). Catalysed by pyridoxamine 5'-phosphate oxidase: PNPO.
* Pyridoxal <=> Pyridoxine. Pyridoxine + Oxygen <=> Pyridoxal + Hydrogen peroxide (R01711, EC 1.4.3.5). Catalysed by pyridoxamine 5'-phosphate oxidase: PNPO.
* (R)-S-Lactoylglutathione <=> (R)-Lactate. (R)-S-Lactoylglutathione + H2O <=> Glutathione + (R)-Lactate (R01736, EC 3.1.2.6). Catalysed by hydroxyacylglutathione hydrolase: HAGH (509274).
* D-Sorbitol <=> alpha-D-Glucose. D-Sorbitol + NADP+ <=> alpha-D-Glucose + NADPH + H+ (R01787, EC 1.1.1.21). Catalysed by aldehyde reductase: AKR1B1, AKR1B10, 616199.
* Sedoheptulose <=> Sedoheptulose 7-phosphate. ATP + Sedoheptulose <=> ADP + Sedoheptulose 7-phosphate (R01844, EC 2.7.1.14). Catalysed by sedoheptulokinase: SHPK (511999).
* D-Glucosamine <=> D-Glucosamine 6-phosphate. ATP + D-Glucosamine <=> ADP + D-Glucosamine 6-phosphate (R01961, EC 2.7.1.1). Catalysed by hexokinase: HK1, HK3, HKDC1, HK2.
* Histamine <=> Imidazole-4-acetaldehyde. Histamine + Oxygen + H2O <=> Imidazole-4-acetaldehyde + Ammonia + Hydrogen peroxide (R02150, EC 1.4.3.22). Catalysed by diamine oxidase: AOC1.
* Imidazole-4-acetaldehyde <=> Imidazole-4-acetate. Imidazole-4-acetaldehyde + NAD+ + H2O <=> Imidazole-4-acetate + NADH + H+ (R04065, EC 1.2.1.3). Catalysed by aldehyde dehydrogenase (NAD+): ALDH1B1, ALDH2, ALDH3A2; aldehyde dehydrogenase family 9 member A1: ALDH9A1; aldehyde dehydrogenase family 7 member A1: ALDH7A1.
* Histamine <=> N-Methylhistamine. S-Adenosyl-L-methionine + Histamine <=> S-Adenosyl-L-homocysteine + N-Methylhistamine (R02155, EC 2.1.1.8). Catalysed by histamine N-methyltransferase: HNMT (613413).
* N-Methylhistamine <=> Methylimidazole acetaldehyde. N-Methylhistamine + H2O + Oxygen <=> Methylimidazole acetaldehyde + Ammonia + Hydrogen peroxide (R04674, EC 1.4.3.22, 1.4.3.4). Catalysed by monoamine oxidase: MAOA, MAOB; diamine oxidase: AOC1.
* Methylimidazole acetaldehyde <=> Methylimidazoleacetic acid. Methylimidazole acetaldehyde + NAD+ + H2O <=> Methylimidazoleacetic acid + NADH + H+ (R04996, EC 1.2.1.5). Catalysed by aldehyde dehydrogenase (NAD(P)+): ALDH3A1, 508879, ALDH3B1.
* 5alpha-Pregnane-3,20-dione <=> Progesterone. 5alpha-Pregnane-3,20-dione + NADP+ <=> Progesterone + NADPH + H+ (R02208, EC 1.3.1.22). Catalysed by 3-oxo-5-alpha-steroid 4-dehydrogenase 1: SRD5A1; 3-oxo-5-alpha-steroid 4-dehydrogenase 2: SRD5A2; 3-oxo-5-alpha-steroid 4-dehydrogenase 3 / polyprenol reductase: SRD5A3.
* Prostaglandin H2 <=> Prostaglandin G2. Prostaglandin H2 + Acceptor + H2O <=> Prostaglandin G2 + Reduced acceptor (R00073, EC 1.14.99.1). Catalysed by prostaglandin-endoperoxide synthase 1: PTGS1 (282022); prostaglandin-endoperoxide synthase 2: PTGS2 (282023).
* Prostaglandin G2 <=> Arachidonate. Arachidonate + 2 Oxygen <=> Prostaglandin G2 (R01590, EC 1.14.99.1). Catalysed by prostaglandin-endoperoxide synthase 1: PTGS1; prostaglandin-endoperoxide synthase 2: PTGS2.
* Arachidonate <=> Phosphatidylcholine. Phosphatidylcholine + H2O <=> 1-Acyl-sn-glycero-3-phosphocholine + Arachidonate (R01317, EC 3.1.1.4). Catalysed by secretory phospholipase A2: PLA2G12B, 112443425, PLA2G1B, PLA2G2D1, PLA2G2D4, PLA2G2C, PLA2G2E, PLA2G2A, PLA2G12A, PLA2G3, PLA2G2F, 613966, PLA2G5, 615045; phospholipase B1, membrane-associated: PLB1; cytosolic phospholipase A2: PLA2G4B, PLA2G4F, PLA2G4A, PLA2G4E, PLA2G4D; calcium-independent phospholipase A2: PLA2G6; HRAS-like suppressor 3: 100336631, PLA2G16, 614402, 618367.
* Arachidonate <=> 12(S)-HPETE. Arachidonate + Oxygen <=> 12(S)-HPETE (R01596, EC 1.13.11.31). Catalysed by arachidonate 12-lipoxygenase: ALOX12 (407169), ALOX12E (787450).
* 12(S)-HPETE <=> Hepoxilin A3 (R07039, EC 5.4.4.7). Catalysed by hydroperoxy icosatetraenoate dehydratase/isomerase: ALOXE3 (517001).
* 12(S)-HPETE <=> Hepoxilin B3 (R07040, EC 5.4.4.7). Catalysed by hydroperoxy icosatetraenoate dehydratase/isomerase: ALOXE3.
* Arachidonate <=> 12(R)-HPETE. Arachidonate + Oxygen <=> 12(R)-HPETE (R07038, EC 1.13.11.-). Catalysed by arachidonate 12-lipoxygenase (R-type): ALOX12B (504803).
* Arachidonate <=> 14,15-EET. Arachidonate + Oxygen + NADPH + H+ <=> 14,15-EET + NADP+ + H2O (R07048, EC 1.14.14.1). Catalysed by cytochrome P450 family 2 subfamily B: CYP2B6, CYP2B39; cytochrome P450 family 2 subfamily C: CYP2C88, CYP2C89, CYP2C23, CYP2C90, CYP2C87, CYP2C281; cytochrome P450 family 2 subfamily J: 107132327, CYP2J30 (510406), 511936, 521656, 530929.
* 14,15-EET <=> 14,15-DHET. 14,15-EET + H2O <=> 14,15-DHET (R07108, EC 3.3.2.10). Catalysed by soluble epoxide hydrolase / lipid-phosphate phosphatase: EPHX2.
* Arachidonate <=> 11,12-EET. Arachidonate + Oxygen + NADPH + H+ <=> 11,12-EET + NADP+ + H2O (R07050, EC 1.14.14.1). Catalysed by cytochrome P450 family 2 subfamily B: CYP2B6, CYP2B39; cytochrome P450 family 2 subfamily C: CYP2C88, CYP2C89, CYP2C23, CYP2C90, CYP2C87, CYP2C281; cytochrome P450 family 2 subfamily J: 107132327, CYP2J30, 511936, 521656, 530929; long-chain fatty acid omega-monooxygenase: CYP4A11 (511890), CYP4A22 (516085), CYP4A59 (784417).
* 11,12-EET <=> 11,12-DHET. 11,12-EET + H2O <=> 11,12-DHET (R07109, EC 3.3.2.10). Catalysed by soluble epoxide hydrolase / lipid-phosphate phosphatase: EPHX2.
* Arachidonate <=> 8,9-EET. Arachidonate + Oxygen + NADPH + H+ <=> 8,9-EET + NADP+ + H2O (R07051, EC 1.14.14.1). Catalysed by cytochrome P450 family 2 subfamily B: CYP2B6, CYP2B39; cytochrome P450 family 2 subfamily C: CYP2C88, CYP2C89, CYP2C23, CYP2C90, CYP2C87, CYP2C281; cytochrome P450 family 2 subfamily J: 107132327, CYP2J30, 511936, 521656, 530929.
* 8,9-EET <=> 8,9-DHET. 8,9-EET + H2O <=> 8,9-DHET (R07110, EC 3.3.2.10). Catalysed by soluble epoxide hydrolase / lipid-phosphate phosphatase: EPHX2.
* Arachidonate <=> 5,6-EET. Arachidonate + Oxygen + NADPH + H+ <=> 5,6-EET + NADP+ + H2O (R07052, EC 1.14.14.1). Catalysed by cytochrome P450 family 2 subfamily B: CYP2B6, CYP2B39; cytochrome P450 family 2 subfamily C: CYP2C88, CYP2C89, CYP2C23, CYP2C90, CYP2C87, CYP2C281; cytochrome P450 family 2 subfamily J: 107132327, CYP2J30, 511936, 521656, 530929.
* 5,6-EET <=> 5,6-DHET. 5,6-EET + H2O <=> 5,6-DHET (R07111, EC 3.3.2.10). Catalysed by soluble epoxide hydrolase / lipid-phosphate phosphatase: EPHX2.
* Arachidonate <=> 8(S)-HPETE. Arachidonate + Oxygen <=> 8(S)-HPETE (R07053, EC 1.13.11.-). Catalysed by arachidonate 15-lipoxygenase (second type) / 8-lipoxygenase (S-type): ALOX15B (286820).
* Prostaglandin H2 <=> Prostaglandin I2 (R02267, EC 5.3.99.4). Catalysed by prostacyclin synthase: PTGIS (282021).
* Prostaglandin D2 <=> Prostaglandin H2. Prostaglandin H2 <=> Prostaglandin D2 (R02266, EC 5.3.99.2). Catalysed by prostaglandin-H2 D-isomerase: PTGDS (286858); prostaglandin-H2 D-isomerase / glutathione transferase: HPGDS.
* Thromboxane A2 <=> Prostaglandin H2. Prostaglandin H2 <=> Thromboxane A2 (R02268, EC 5.3.99.5). Catalysed by thromboxane-A synthase: TBXAS1 (509326).
* Nicotinamide-beta-riboside <=> Nicotinamide. Nicotinamide-beta-riboside + Orthophosphate <=> Nicotinamide + alpha-D-Ribose 1-phosphate (R02294, EC 2.4.2.1). Catalysed by purine-nucleoside phosphorylase: PNP, 790312.
* Nicotinamide-beta-riboside <=> Nicotinamide D-ribonucleotide. Nicotinamide D-ribonucleotide + H2O <=> Nicotinamide-beta-riboside + Orthophosphate (R02323, EC 3.1.3.5). Catalysed by 5'-nucleotidase: NT5C2, NT5C1A, NT5DC4, NT5C1B, NT5C, NT5M; 5'-nucleotidase: NT5E.
* Nicotinamide D-ribonucleotide <=> NAD+. NAD+ + H2O <=> AMP + Nicotinamide D-ribonucleotide (R00103, EC 3.6.1.22, 3.6.1.9). Catalysed by ectonucleotide pyrophosphatase/phosphodiesterase family member 1/3: ENPP3, ENPP1; NAD+ diphosphatase: NUDT13, NUDT12.
* Nicotinamide D-ribonucleotide <=> NAD+. ATP + Nicotinamide D-ribonucleotide <=> Diphosphate + NAD+ (R00137, EC 2.7.7.1, 2.7.7.18). Catalysed by nicotinamide mononucleotide adenylyltransferase: NMNAT2, NMNAT1.
* Nicotinamide D-ribonucleotide <=> Nicotinamide. Nicotinamide D-ribonucleotide + Diphosphate <=> Nicotinamide + 5-Phospho-alpha-D-ribose 1-diphosphate (R01271, EC 2.4.2.12). Catalysed by nicotinamide phosphoribosyltransferase: NAMPT (520472).
* Nicotinamide-beta-riboside <=> Nicotinamide D-ribonucleotide. ATP + Nicotinamide-beta-riboside <=> ADP + Nicotinamide D-ribonucleotide (R02324, EC 2.7.1.22). Catalysed by nicotinamide/nicotinate riboside kinase: NMRK1, NMRK2.
* Bilirubin <=> Bilirubin beta-diglucuronide. 2 UDP-glucuronate + Bilirubin <=> 2 UDP + Bilirubin beta-diglucuronide (R02389, EC 2.4.1.17). Catalysed by glucuronosyltransferase: 100138004, 100138908, 100140261, 100296421, UGT1A6, UGT2A1, MGC152010, 526979, 530553, UGT2B10, 540544, 540615, 615303, UGT1A1, 781988, 782370.
* Bilirubin <=> Biliverdin. Bilirubin + NAD+ <=> Biliverdin + NADH + H+ (R02391, EC 1.3.1.24). Catalysed by biliverdin reductase: BLVRA (504596); biliverdin reductase / flavin reductase: BLVRB (281650).
* Bilirubin <=> Biliverdin. Bilirubin + NADP+ <=> Biliverdin + NADPH + H+ (R02393, EC 1.3.1.24). Catalysed by biliverdin reductase: BLVRA; biliverdin reductase / flavin reductase: BLVRB.
* Cysteamine <=> Hypotaurine. Cysteamine + Oxygen <=> Hypotaurine (R02467, EC 1.13.11.19). Catalysed by cysteamine dioxygenase: ADO (100297937).
* Deoxycytidine <=> Deoxyuridine. Deoxycytidine + H2O <=> Deoxyuridine + Ammonia (R02485, EC 3.5.4.5). Catalysed by cytidine deaminase: CDA; cytidine deaminase: CDADC1.
* Deoxyuridine <=> dUMP. ATP + Deoxyuridine <=> ADP + dUMP (R02099, EC 2.7.1.21). Catalysed by thymidine kinase: TK1, TK2.
* Deoxyuridine <=> dUMP. dUMP + H2O <=> Deoxyuridine + Orthophosphate (R02102, EC 3.1.3.5, 3.1.3.89). Catalysed by 5'-nucleotidase: NT5C2, NT5C1A, NT5DC4, NT5C1B, NT5C, NT5M; 5'-deoxynucleotidase: HDDC2; 5'-nucleotidase: NT5E.
* Deoxyuridine <=> Uracil. Deoxyuridine + Orthophosphate <=> Uracil + 2-Deoxy-D-ribose 1-phosphate (R02484, EC 2.4.2.3, 2.4.2.1). Catalysed by uridine phosphorylase: UPP1, UPP2; purine-nucleoside phosphorylase: PNP, 790312.
* (R)-Lactaldehyde <=> Methylglyoxal. (R)-Lactaldehyde + NAD+ <=> Methylglyoxal + NADH + H+ (R02527, EC 1.1.1.79). Catalysed by glyoxylate/hydroxypyruvate reductase: GRHPR.
* (R)-S-Lactoylglutathione <=> Methylglyoxal. (R)-S-Lactoylglutathione <=> Glutathione + Methylglyoxal (R02530, EC 4.4.1.5). Catalysed by lactoylglutathione lyase: 101905254, GLO1 (540335).
* Prostaglandin F2alpha <=> Prostaglandin E2. Prostaglandin F2alpha + NADP+ <=> Prostaglandin E2 + NADPH + H+ (R02581, EC 1.1.1.184, 1.1.1.189). Catalysed by carbonyl reductase 1: 112441473, MGC127133, CBR1; carbonyl reductase 2: CBR2 (782391); carbonyl reductase 3: CBR3 (516036).
* Prostaglandin E2 <=> Prostaglandin H2. Prostaglandin H2 <=> Prostaglandin E2 (R02265, EC 5.3.99.3). Catalysed by microsomal prostaglandin-E synthase 2: PTGES2 (493639); microsomal prostaglandin-E synthase 1: PTGES (282019); cytosolic prostaglandin-E synthase: PTGES3 (493638).
* N-Trimethyl-2-aminoethylphosphonate <=> CMP-N-trimethyl-2-aminoethylphosphonate. CTP + N-Trimethyl-2-aminoethylphosphonate <=> Diphosphate + CMP-N-trimethyl-2-aminoethylphosphonate (R02590, EC 2.7.7.15). Catalysed by choline-phosphate cytidylyltransferase: PCYT1A, PCYT1B.
* CMP-N-trimethyl-2-aminoethylphosphonate <=> Diacylglyceryl-N-trimethyl-2-aminoethylphosphonate. CMP-N-trimethyl-2-aminoethylphosphonate + 1,2-Diacyl-sn-glycerol <=> CMP + Diacylglyceryl-N-trimethyl-2-aminoethylphosphonate (R04922, EC 2.7.8.2). Catalysed by diacylglycerol cholinephosphotransferase: CHPT1; choline/ethanolamine phosphotransferase: CEPT1.
* beta-D-Fructose 2,6-bisphosphate <=> beta-D-Fructose 6-phosphate. beta-D-Fructose 2,6-bisphosphate + H2O <=> beta-D-Fructose 6-phosphate + Orthophosphate (R02731, EC 3.1.3.46). Catalysed by 6-phosphofructo-2-kinase / fructose-2,6-biphosphatase 3: PFKFB3 (407183); fructose-2,6-bisphosphatase: TIGAR (615392).
* beta-D-Fructose 6-phosphate <=> alpha-D-Glucose 6-phosphate. alpha-D-Glucose 6-phosphate <=> beta-D-Fructose 6-phosphate (R02740, EC 5.3.1.9). Catalysed by glucose-6-phosphate isomerase: GPI.
* 2-Deoxy-D-ribose 1-phosphate <=> 2-Deoxy-D-ribose 5-phosphate (R02749, EC 5.4.2.7). Catalysed by phosphoglucomutase / phosphopentomutase: PGM2.
* 2-Deoxy-D-ribose 5-phosphate <=> D-Glyceraldehyde 3-phosphate. 2-Deoxy-D-ribose 5-phosphate <=> D-Glyceraldehyde 3-phosphate + Acetaldehyde (R01066, EC 4.1.2.4). Catalysed by deoxyribose-phosphate aldolase: DERA (534558).
* 2-Deoxy-D-ribose 5-phosphate <=> Deoxyribose. 2-Deoxy-D-ribose 5-phosphate + ADP <=> Deoxyribose + ATP (R02750, EC 2.7.1.15). Catalysed by ribokinase: RBKS.
* 3-Oxoacyl-[acyl-carrier protein] <=> (3R)-3-Hydroxyacyl-[acyl-carrier protein]. (3R)-3-Hydroxyacyl-[acyl-carrier protein] + NADP+ <=> 3-Oxoacyl-[acyl-carrier protein] + NADPH + H+ (R02767, EC 1.1.1.-). Catalysed by carbonyl reductase 4 / 3-oxoacyl-[acyl-carrier protein] reductase beta subunit: CBR4.
* (3R)-3-Hydroxyacyl-[acyl-carrier protein] <=> trans-2,3-Dehydroacyl-[acyl-carrier protein]. (3R)-3-Hydroxyacyl-[acyl-carrier protein] <=> trans-2,3-Dehydroacyl-[acyl-carrier protein] + H2O (R10208, EC 4.2.1.-). Catalysed by 3-hydroxyacyl-thioester dehydratase, animal type: RPP14-PS.
* P1,P4-Bis(5'-xanthosyl) tetraphosphate <=> XTP. P1,P4-Bis(5'-xanthosyl) tetraphosphate + H2O <=> XTP + Xanthosine 5'-phosphate (R02805, EC 3.6.1.17). Catalysed by bis(5'-nucleosidyl)-tetraphosphatase: NUDT2.
* XTP <=> Xanthosine 5'-phosphate. XTP + H2O <=> Xanthosine 5'-phosphate + Diphosphate (R02720, EC 3.6.1.66). Catalysed by XTP/dITP diphosphohydrolase: ITPA.
* 21-Deoxycortisol <=> Cortisol. 21-Deoxycortisol + [Reduced NADPH---hemoprotein reductase] + Oxygen <=> Cortisol + [Oxidized NADPH---hemoprotein reductase] + H2O (R02838, EC 1.14.14.16). Catalysed by steroid 21-monooxygenase: CYP21A2.
* 5-Hydroxyindoleacetaldehyde <=> Serotonin. Serotonin + H2O + Oxygen <=> 5-Hydroxyindoleacetaldehyde + Ammonia + Hydrogen peroxide (R02908, EC 1.4.3.4). Catalysed by monoamine oxidase: MAOA, MAOB.
* Pantetheine <=> Pantetheine 4'-phosphate. ATP + Pantetheine <=> ADP + Pantetheine 4'-phosphate (R02971, EC 2.7.1.33). Catalysed by type II pantothenate kinase: PANK3, PANK1, PANK2.
* Pantetheine <=> Pantothenate. Pantetheine + H2O <=> Pantothenate + Cysteamine (R02973, EC 3.5.1.92). Catalysed by pantetheine hydrolase: VNN1 (526704), VNN2 (534929).
* Leukotriene B4 <=> Leukotriene A4. Leukotriene A4 + H2O <=> Leukotriene B4 (R03057, EC 3.3.2.6). Catalysed by leukotriene-A4 hydrolase: LTA4H (507130).
* Leukotriene A4 <=> 5(S)-HPETE. 5(S)-HPETE <=> Leukotriene A4 + H2O (R03058, EC 1.13.11.34). Catalysed by arachidonate 5-lipoxygenase: ALOX5 (404074).
* 5(S)-HPETE <=> Arachidonate. Arachidonate + Oxygen <=> 5(S)-HPETE (R01595, EC 1.13.11.34). Catalysed by arachidonate 5-lipoxygenase: ALOX5.
* 5(S)-HPETE <=> 5(S)-HETE. 2 Glutathione + 5(S)-HPETE <=> Glutathione disulfide + 5(S)-HETE + H2O (R07034, EC 1.11.1.12). Catalysed by phospholipid-hydroperoxide glutathione peroxidase: GPX4.
* Leukotriene C4 <=> Leukotriene A4. Leukotriene A4 + Glutathione <=> Leukotriene C4 (R03059, EC 4.4.1.20). Catalysed by leukotriene-C4 synthase: LTC4S (511749).
* 3-Mercaptolactate <=> Mercaptopyruvate. 3-Mercaptolactate + NAD+ <=> Mercaptopyruvate + NADH + H+ (R03104, EC 1.1.1.27). Catalysed by L-lactate dehydrogenase: LDHA, LDHB, LDHAL6B, LDHC.
* N-Formyl-L-aspartate <=> L-Aspartate. N-Formyl-L-aspartate + H2O <=> Formate + L-Aspartate (R00526, EC 3.5.1.15). Catalysed by aspartoacylase: ASPA.
* 4-Trimethylammoniobutanal <=> 4-Trimethylammoniobutanoate. 4-Trimethylammoniobutanal + NAD+ + H2O <=> 4-Trimethylammoniobutanoate + NADH + H+ (R03283, EC 1.2.1.3, 1.2.1.47). Catalysed by aldehyde dehydrogenase (NAD+): ALDH1B1, ALDH2, ALDH3A2; aldehyde dehydrogenase family 9 member A1: ALDH9A1; aldehyde dehydrogenase family 7 member A1: ALDH7A1.
* 4-Trimethylammoniobutanoate <=> Carnitine. 4-Trimethylammoniobutanoate + 2-Oxoglutarate + Oxygen <=> Carnitine + Succinate + CO2 (R02397, EC 1.14.11.1). Catalysed by gamma-butyrobetaine dioxygenase: BBOX1 (507159).
* D-myo-Inositol 1,3-bisphosphate <=> Inositol 1-phosphate. D-myo-Inositol 1,3-bisphosphate + H2O <=> Inositol 1-phosphate + Orthophosphate (R03330, EC 3.1.3.64). Catalysed by myotubularin: MTM1.
* Protein lysine <=> Procollagen 5-hydroxy-L-lysine. Protein lysine + 2-Oxoglutarate + Oxygen <=> Procollagen 5-hydroxy-L-lysine + Succinate + CO2 (R03376, EC 1.14.11.4). Catalysed by procollagen-lysine,2-oxoglutarate 5-dioxygenase 1: PLOD1 (281409); procollagen-lysine,2-oxoglutarate 5-dioxygenase 2: PLOD2 (533642); lysyl hydroxylase/galactosyltransferase/glucosyltransferase: PLOD3 (514996).
* Procollagen 5-hydroxy-L-lysine <=> 5-(D-Galactosyloxy)-L-lysine-procollagen. UDP-alpha-D-galactose + Procollagen 5-hydroxy-L-lysine <=> UDP + 5-(D-Galactosyloxy)-L-lysine-procollagen (R03380, EC 2.4.1.50). Catalysed by collagen beta-1,O-galactosyltransferase: COLGALT1 (513167), COLGALT2 (789150); lysyl hydroxylase/galactosyltransferase/glucosyltransferase: PLOD3.
* L-Hydroxylysine <=> 5-Phosphooxy-L-lysine. GTP + L-Hydroxylysine <=> GDP + 5-Phosphooxy-L-lysine (R03378, EC 2.7.1.81). Catalysed by hydroxylysine kinase: HYKK (530270).
* 5-Phosphooxy-L-lysine <=> L-2-Aminoadipate 6-semialdehyde. 5-Phosphooxy-L-lysine + H2O <=> L-2-Aminoadipate 6-semialdehyde + Ammonia + Orthophosphate (R10270, EC 4.2.3.134). Catalysed by 5-phosphonooxy-L-lysine phospho-lyase: PHYKPL (537241).
* 1-(1-Alkenyl)-sn-glycero-3-phosphoethanolamine <=> sn-Glycero-3-phosphoethanolamine. 1-(1-Alkenyl)-sn-glycero-3-phosphoethanolamine + H2O <=> Aldehyde + sn-Glycero-3-phosphoethanolamine (R03415, EC 3.3.2.2). Catalysed by alkenylglycerophosphocholine hydrolase: TMEM86B (518466), TMEM86A (532018).
* N6,N6,N6-Trimethyl-L-lysine <=> (3S)-3-Hydroxy-N6,N6,N6-trimethyl-L-lysine. N6,N6,N6-Trimethyl-L-lysine + 2-Oxoglutarate + Oxygen <=> (3S)-3-Hydroxy-N6,N6,N6-trimethyl-L-lysine + Succinate + CO2 (R03451, EC 1.14.11.8). Catalysed by trimethyllysine dioxygenase: TMLHE (535630).
* 1D-myo-Inositol 3,4,5,6-tetrakisphosphate <=> 1D-myo-Inositol 1,3,4,5,6-pentakisphosphate. ATP + 1D-myo-Inositol 3,4,5,6-tetrakisphosphate <=> ADP + 1D-myo-Inositol 1,3,4,5,6-pentakisphosphate (R03479, EC 2.7.1.134). Catalysed by inositol-1,3,4-trisphosphate 5/6-kinase / inositol-tetrakisphosphate 1-kinase: ITPK1.
* Phylloquinone <=> Vitamin K1 epoxide. Phylloquinone + Oxidized dithiothreitol + H2O <=> Vitamin K1 epoxide + Dithiothreitol (R03511, EC 1.17.4.4). Catalysed by vitamin-K-epoxide reductase (warfarin-sensitive): VKORC1 (445422), VKORC1L1 (506318).
* Vitamin K1 epoxide <=> Phylloquinol. Gla protein + Vitamin K1 epoxide + H2O <=> Gla protein precursor + Phylloquinol + CO2 + Oxygen (R05144, EC 4.1.1.90). Catalysed by vitamin K-dependent gamma-carboxylase: GGCX (281190).
* 2-Hydroxyglutarate <=> 2-Oxoglutarate. 2-Hydroxyglutarate + FAD <=> 2-Oxoglutarate + FADH2 (R03534, EC 1.1.99.2). Catalysed by 2-hydroxyglutarate dehydrogenase: L2HGDH (514230).
* Carbamate <=> Carbamoyl phosphate. ATP + Carbamate <=> ADP + Carbamoyl phosphate (R01395, EC 6.3.5.5). Catalysed by carbamoyl-phosphate synthase / aspartate carbamoyltransferase / dihydroorotase: CAD.
* L-Selenocysteine <=> L-Alanine + Hydrogen selenide. L-Selenocysteine + Reduced acceptor <=> Hydrogen selenide + L-Alanine + Acceptor (R03599, EC 4.4.1.16). Catalysed by selenocysteine lyase: SCLY (790815).
* Hydrogen selenide <=> Selenophosphoric acid. ATP + Hydrogen selenide + H2O <=> AMP + Selenophosphoric acid + Orthophosphate (R03595, EC 2.7.9.3). Catalysed by selenide, water dikinase: SEPHS1 (507470), SEPHS2 (512060).
* Selenophosphoric acid <=> L-Selenocysteinyl-tRNA(Sec). O-Phosphoseryl-tRNA(Sec) + Selenophosphoric acid + H2O <=> L-Selenocysteinyl-tRNA(Sec) + 2 Orthophosphate (R08224, EC 2.9.1.2). Catalysed by O-phospho-L-seryl-tRNASec:L-selenocysteinyl-tRNA synthase: SEPSECS (518874).
* (9Z,11E)-(13S)-13-Hydroperoxyoctadeca-9,11-dienoic acid <=> Linoleate. Linoleate + Oxygen <=> (9Z,11E)-(13S)-13-Hydroperoxyoctadeca-9,11-dienoic acid (R03626, EC 1.13.11.33). Catalysed by arachidonate 15-lipoxygenase: ALOX15 (282139).
* Linoleate <=> Phosphatidylcholine. Phosphatidylcholine + H2O <=> 1-Acyl-sn-glycero-3-phosphocholine + Linoleate (R07064, EC 3.1.1.4). Catalysed by secretory phospholipase A2: PLA2G12B, 112443425, PLA2G1B, PLA2G2D1, PLA2G2D4, PLA2G2C, PLA2G2E, PLA2G2A, PLA2G12A, PLA2G3, PLA2G2F, 613966, PLA2G5, 615045; phospholipase B1, membrane-associated: PLB1; cytosolic phospholipase A2: PLA2G4B, PLA2G4F, PLA2G4A, PLA2G4E, PLA2G4D; calcium-independent phospholipase A2: PLA2G6; HRAS-like suppressor 3: 100336631, PLA2G16, 614402, 618367.
* Glutaminyl-tRNA <=> L-Glutamine. ATP + L-Glutamine + tRNA(Gln) <=> AMP + Diphosphate + Glutaminyl-tRNA (R03652, EC 6.1.1.18). Catalysed by glutaminyl-tRNA synthetase: QARS1 (514586).
* L-Dopachrome <=> 5,6-Dihydroxyindole-2-carboxylate (R03673, EC 5.3.3.12). Catalysed by dopachrome tautomerase: DCT (280761).
* 5,6-Dihydroxyindole-2-carboxylate <=> 5,6-Indolequinone-2-carboxylic acid. 2 5,6-Dihydroxyindole-2-carboxylate + Oxygen <=> 2 5,6-Indolequinone-2-carboxylic acid + 2 H2O (R08965, EC 1.14.18.-). Catalysed by tyrosinase-related protein 1: TYRP1 (282105).
* 5,6-Dihydroxyindole <=> Indole-5,6-quinone. 2 5,6-Dihydroxyindole + Oxygen <=> 2 Indole-5,6-quinone + 2 H2O (R04884, EC 1.14.18.1). Catalysed by tyrosinase: TYR.
* 2-Dehydro-3-deoxy-L-fuconate <=> L-Fuconate. L-Fuconate <=> 2-Dehydro-3-deoxy-L-fuconate + H2O (R03688, EC 4.2.1.68). Catalysed by L-fuconate dehydratase: ENOSF1 (615106).
* Aminoacetone <=> Methylglyoxal. Aminoacetone + H2O + Oxygen <=> Methylglyoxal + Ammonia + Hydrogen peroxide (R02529, EC 1.4.3.21, 1.4.3.4). Catalysed by monoamine oxidase: MAOA, MAOB; primary-amine oxidase: 100138645, AOC2, AOC3, SAO.
* Linoleoyl-CoA <=> gamma-Linolenoyl-CoA. Linoleoyl-CoA + 2 Ferrocytochrome b5 + Oxygen + 2 H+ <=> gamma-Linolenoyl-CoA + 2 Ferricytochrome b5 + 2 H2O (R03814, EC 1.14.19.3). Catalysed by acyl-CoA 6-desaturase (Delta-6 desaturase): FADS2 (521822).
* Phylloquinone <=> Phylloquinol. Phylloquinone + NADH + H+ <=> Phylloquinol + NAD+ (R03816, EC 1.6.5.2). Catalysed by NAD(P)H dehydrogenase (quinone): NQO1.
* Tryparedoxin <=> Tryparedoxin disulfide. 2'-Deoxyribonucleoside diphosphate + Tryparedoxin disulfide + H2O <=> Ribonucleoside diphosphate + Tryparedoxin (R08363, EC 1.17.4.1). Catalysed by ribonucleoside-diphosphate reductase subunit M1: RRM1; ribonucleoside-diphosphate reductase subunit M2: RRM2, RRM2B.
